Protein assembly in an organism or community that the file does not name
Subsystem of cleanWorkspace (franciscozorrilla/Chalmers-iGEM2018), a genome-scale metabolic model of an organism or community that the file does not name. It holds 6 reactions.

1. HMR_5151
   1827 ATP + 13 glycyl-tRNA(gly) + 2436 H2O + 63 L-alanyl-tRNA(ala) + 27 L-arginyl-tRNA(arg) + 17 L-asparaginyl-tRNA(asn) + 36 L-aspartyl-tRNA(asp) + 35 L-cysteinyl-tRNA(cys) + 20 L-glutaminyl-tRNA(gln) + 62 L-glutamyl-tRNA(glu) + 16 L-histidyl-tRNA(his) + 9 L-isoleucyl-tRNA(ile) + 64 L-leucyl-tRNA(leu) + 60 L-lysyl-tRNA(lys) + 7 L-methionyl-tRNA(met) + 35 L-phenylalanyl-tRNA(phe) + 24 L-prolyl-tRNA(pro) + 28 L-seryl-tRNA(ser) + 29 L-threonyl-tRNA(thr) + 2 L-tryptophanyl-tRNA(trp) + 19 L-tyrosyl-tRNA(tyr) + 43 L-valyl-tRNA(val) → 1827 ADP + albumin + 1827 phosphate + 63 tRNA(ala) + 27 tRNA(arg) + 17 tRNA(asn) + 36 tRNA(asp) + 35 tRNA(cys) + 20 tRNA(gln) + 62 tRNA(glu) + 13 tRNA(gly) + 16 tRNA(his) + 9 tRNA(ile) + 64 tRNA(leu) + 60 tRNA(lys) + 7 tRNA(met) + 35 tRNA(phe) + 24 tRNA(pro) + 28 tRNA(ser) + 29 tRNA(thr) + 2 tRNA(trp) + 19 tRNA(tyr) + 43 tRNA(val)  (system)

2. HMR_5166, EC 3.4.24.19
   801 ATP + 11 glycyl-tRNA(gly) + 1068 H2O + 23 L-alanyl-tRNA(ala) + 17 L-arginyl-tRNA(arg) + 5 L-asparaginyl-tRNA(asn) + 16 L-aspartyl-tRNA(asp) + 19 L-glutaminyl-tRNA(gln) + 30 L-glutamyl-tRNA(glu) + 6 L-histidyl-tRNA(his) + 41 L-leucyl-tRNA(leu) + 22 L-lysyl-tRNA(lys) + 4 L-methionyl-tRNA(met) + 8 L-phenylalanyl-tRNA(phe) + 10 L-prolyl-tRNA(pro) + 16 L-seryl-tRNA(ser) + 12 L-threonyl-tRNA(thr) + 5 L-tryptophanyl-tRNA(trp) + 7 L-tyrosyl-tRNA(tyr) + 15 L-valyl-tRNA(val) → 801 ADP + apoA1 + 801 phosphate + 23 tRNA(ala) + 17 tRNA(arg) + 5 tRNA(asn) + 16 tRNA(asp) + 19 tRNA(gln) + 30 tRNA(glu) + 11 tRNA(gly) + 6 tRNA(his) + 41 tRNA(leu) + 22 tRNA(lys) + 4 tRNA(met) + 8 tRNA(phe) + 10 tRNA(pro) + 16 tRNA(ser) + 12 tRNA(thr) + 5 tRNA(trp) + 7 tRNA(tyr) + 15 tRNA(val)  (system)

3. HMR_5169
   855 ATP + 21 glycyl-tRNA(gly) + 1140 H2O + 21 L-alanyl-tRNA(ala) + 20 L-arginyl-tRNA(arg) + 11 L-asparaginyl-tRNA(asn) + 10 L-aspartyl-tRNA(asp) + 5 L-cysteinyl-tRNA(cys) + 17 L-glutaminyl-tRNA(gln) + 22 L-glutamyl-tRNA(glu) + 6 L-histidyl-tRNA(his) + 10 L-isoleucyl-tRNA(ile) + 31 L-leucyl-tRNA(leu) + 19 L-lysyl-tRNA(lys) + 12 L-methionyl-tRNA(met) + 6 L-phenylalanyl-tRNA(phe) + 12 L-prolyl-tRNA(pro) + 20 L-seryl-tRNA(ser) + 12 L-threonyl-tRNA(thr) + 5 L-tryptophanyl-tRNA(trp) + 4 L-tyrosyl-tRNA(tyr) + 21 L-valyl-tRNA(val) → 855 ADP + 855 phosphate + STAR + 21 tRNA(ala) + 20 tRNA(arg) + 11 tRNA(asn) + 10 tRNA(asp) + 5 tRNA(cys) + 17 tRNA(gln) + 22 tRNA(glu) + 21 tRNA(gly) + 6 tRNA(his) + 10 tRNA(ile) + 31 tRNA(leu) + 19 tRNA(lys) + 12 tRNA(met) + 6 tRNA(phe) + 12 tRNA(pro) + 20 tRNA(ser) + 12 tRNA(thr) + 5 tRNA(trp) + 4 tRNA(tyr) + 21 tRNA(val)  (system)

4. HMR_5170
   579 ATP + 13 glycyl-tRNA(gly) + 772 H2O + 10 L-alanyl-tRNA(ala) + 4 L-arginyl-tRNA(arg) + 3 L-asparaginyl-tRNA(asn) + 9 L-aspartyl-tRNA(asp) + 8 L-cysteinyl-tRNA(cys) + 4 L-glutaminyl-tRNA(gln) + 11 L-glutamyl-tRNA(glu) + 3 L-histidyl-tRNA(his) + 12 L-isoleucyl-tRNA(ile) + 28 L-leucyl-tRNA(leu) + 11 L-lysyl-tRNA(lys) + 4 L-methionyl-tRNA(met) + 5 L-phenylalanyl-tRNA(phe) + 19 L-prolyl-tRNA(pro) + 20 L-seryl-tRNA(ser) + 10 L-threonyl-tRNA(thr) + 3 L-tryptophanyl-tRNA(trp) + 4 L-tyrosyl-tRNA(tyr) + 12 L-valyl-tRNA(val) → 579 ADP + GM2A + 579 phosphate + 10 tRNA(ala) + 4 tRNA(arg) + 3 tRNA(asn) + 9 tRNA(asp) + 8 tRNA(cys) + 4 tRNA(gln) + 11 tRNA(glu) + 13 tRNA(gly) + 3 tRNA(his) + 12 tRNA(ile) + 28 tRNA(leu) + 11 tRNA(lys) + 4 tRNA(met) + 5 tRNA(phe) + 19 tRNA(pro) + 20 tRNA(ser) + 10 tRNA(thr) + 3 tRNA(trp) + 4 tRNA(tyr) + 12 tRNA(val)  (system)

5. HMR_5171
   975 ATP + 28 glycyl-tRNA(gly) + 1300 H2O + 38 L-alanyl-tRNA(ala) + 23 L-arginyl-tRNA(arg) + 5 L-asparaginyl-tRNA(asn) + 14 L-aspartyl-tRNA(asp) + 6 L-cysteinyl-tRNA(cys) + 7 L-glutaminyl-tRNA(gln) + 15 L-glutamyl-tRNA(glu) + 10 L-histidyl-tRNA(his) + 6 L-isoleucyl-tRNA(ile) + 37 L-leucyl-tRNA(leu) + 14 L-lysyl-tRNA(lys) + 14 L-methionyl-tRNA(met) + 10 L-phenylalanyl-tRNA(phe) + 26 L-prolyl-tRNA(pro) + 25 L-seryl-tRNA(ser) + 10 L-threonyl-tRNA(thr) + 3 L-tryptophanyl-tRNA(trp) + 14 L-tyrosyl-tRNA(tyr) + 20 L-valyl-tRNA(val) → 975 ADP + apocytochrome-C + 975 phosphate + 38 tRNA(ala) + 23 tRNA(arg) + 5 tRNA(asn) + 14 tRNA(asp) + 6 tRNA(cys) + 7 tRNA(gln) + 15 tRNA(glu) + 28 tRNA(gly) + 10 tRNA(his) + 6 tRNA(ile) + 37 tRNA(leu) + 14 tRNA(lys) + 14 tRNA(met) + 10 tRNA(phe) + 26 tRNA(pro) + 25 tRNA(ser) + 10 tRNA(thr) + 3 tRNA(trp) + 14 tRNA(tyr) + 20 tRNA(val)  (system)

6. HMR_5172
   1050 ATP + 18 glycyl-tRNA(gly) + 1400 H2O + 22 L-alanyl-tRNA(ala) + 12 L-arginyl-tRNA(arg) + 12 L-asparaginyl-tRNA(asn) + 26 L-aspartyl-tRNA(asp) + 6 L-cysteinyl-tRNA(cys) + 14 L-glutaminyl-tRNA(gln) + 15 L-glutamyl-tRNA(glu) + 9 L-histidyl-tRNA(his) + 12 L-isoleucyl-tRNA(ile) + 39 L-leucyl-tRNA(leu) + 18 L-lysyl-tRNA(lys) + 8 L-methionyl-tRNA(met) + 20 L-phenylalanyl-tRNA(phe) + 15 L-prolyl-tRNA(pro) + 31 L-seryl-tRNA(ser) + 25 L-threonyl-tRNA(thr) + 7 L-tryptophanyl-tRNA(trp) + 13 L-tyrosyl-tRNA(tyr) + 28 L-valyl-tRNA(val) → 1050 ADP + glycogenin + 1050 phosphate + 22 tRNA(ala) + 12 tRNA(arg) + 12 tRNA(asn) + 26 tRNA(asp) + 6 tRNA(cys) + 14 tRNA(gln) + 15 tRNA(glu) + 18 tRNA(gly) + 9 tRNA(his) + 12 tRNA(ile) + 39 tRNA(leu) + 18 tRNA(lys) + 8 tRNA(met) + 20 tRNA(phe) + 15 tRNA(pro) + 31 tRNA(ser) + 25 tRNA(thr) + 7 tRNA(trp) + 13 tRNA(tyr) + 28 tRNA(val)  (system)